Glycine, serine, alanine, and threonine metabolism in Campylobacter gracilis RM3268
Subsystem of AGORA 1.03 Campylobacter gracilis RM3268, a genome-scale metabolic model of Campylobacter gracilis RM3268. It holds 12 reactions and 15 genes.

reaction | equation | compartment | EC | gene rule | PMID
aspartate kinase, irreversible | L-aspartate(1-) + ATP => 4-Phospho-L-aspartate + ADP | cytosol | - | 553220.3.peg.2611 | -
aspartate-semialdehyde dehydrogenase | L-Aspartate 4-semialdehyde + NADP+ + phosphate <=> 4-Phospho-L-aspartate + H+ + NADPH | cytosol | 1.2.1.11 | 553220.3.peg.2446 | -
glycine cleavage complex | S-Aminomethyldihydrolipoylprotein + 5,6,7,8-Tetrahydrofolate => Dihydrolipolprotein + 5,10-Methylenetetrahydrofolate + Ammonium | cytosol | 2.1.2.10 | g.2260.peg.977 | -
Glycine Hydroxymethyltransferase, Reversible | L-serine + 5,6,7,8-Tetrahydrofolate <=> Glycine + H2O + 5,10-Methylenetetrahydrofolate | cytosol | 2.1.2.1 | 553220.3.peg.1327 | -
homoserine dehydrogenase (NADH) | L-homoserine + NAD+ <=> L-Aspartate 4-semialdehyde + H+ + NADH | cytosol | - | 553220.3.peg.438 | -
homoserine dehydrogenase (NADPH) | L-homoserine + NADP+ <=> L-Aspartate 4-semialdehyde + H+ + NADPH | cytosol | 1.1.1.3 | 553220.3.peg.438 | -
homoserine kinase | ATP + L-homoserine => ADP + H+ + O-phosphonato-L-homoserine(2-) | cytosol | 2.7.1.39 | 553220.3.peg.2077 | -
Threonine Synthase | H2O + O-phosphonato-L-homoserine(2-) => phosphate + L-threonine | cytosol | 4.2.3.1 | 553220.3.peg.1722 or 553220.3.peg.22 | -
L-Threonine Deaminase | L-threonine => 2-Oxobutanoate + Ammonium | cytosol | 4.3.1.19 | 553220.3.peg.1854 | -
3-Phospho-D-glycerateNAD+ 2-oxidoreductase | 3-Phospho-D-glycerate + NAD+ <=> 3-phosphonatooxypyruvate(3-) + H+ + NADH | cytosol | - | 553220.3.peg.2322 or 553220.3.peg.2500 | -
Phosphoserine Transaminase | 3-phosphonatooxypyruvate(3-) + L-glutamate(1-) => 2-Oxoglutarate + O-Phospho-L-serine | cytosol | 2.6.1.52 | 553220.3.peg.318 | -
Phosphoserine Phosphatase (L-Serine) | H2O + O-Phospho-L-serine => phosphate + L-serine | cytosol | 3.1.3.3 | 553220.3.peg.1965 or 553220.3.peg.2371 or 553220.3.peg.333 | -